1262806.0 (lanl/friendlyNets): Pentose phosphate pathway
Organism: Clostridium sp. CAG:433
8 reactions and 5 genes.
The model file names no subsystems; reactions are grouped by the subsystem or pathway that their identifiers have in BiGG, VMH, KEGG or MetaCyc, so a group may be only a fragment of its pathway.

reaction | equation | compartment | EC | gene rule | PMID
sedoheptulose-7-phosphate:D-glyceraldehyde-3-phosphate glyceronetransferase | D-fructose-6-phosphate + D-Erythrose4-phosphate -> Glyceraldehyde3-phosphate + Sedoheptulose7-phosphate | cytosol | 2.2.1.2 | - | -
Sedoheptulose-7-phosphate:D-glyceraldehyde-3-phosphate glycolaldehyde transferase | Sedoheptulose7-phosphate + Glyceraldehyde3-phosphate <-> ribose-5-phosphate + D-Xylulose5-phosphate | cytosol | 2.2.1.1 | CDD29963.1 | -
D-ribose-5-phosphate aldose-ketose-isomerase | ribose-5-phosphate <-> D-Ribulose5-phosphate | cytosol | 5.3.1.6 | CDD29144.1 | -
D-Ribulose-5-phosphate 3-epimerase | D-Ribulose5-phosphate <-> D-Xylulose5-phosphate | cytosol | 5.1.3.1 | CDD29354.1 | -
D-Xylulose 5-phosphate D-glyceraldehyde-3-phosphate-lyase (adding phosphate; acetyl-phosphate-forming) | Phosphate + D-Xylulose5-phosphate -> H2O + Glyceraldehyde3-phosphate + Acetylphosphate | cytosol | 4.1.2.22, 4.1.2.9 | CDD28737.1 | -
ATP:D-ribose-5-phosphate diphosphotransferase | ATP + ribose-5-phosphate <-> AMP + H+ + PRPP | cytosol | 2.7.6.1 | CDD27828.1 | -
2-Deoxy-D-ribose 1-phosphate 1,5-phosphomutase | deoxyribose-1-phosphate -> deoxyribose-5-phosphate | cytosol | 5.4.2.7 | - | -
2-deoxy-D-ribose-5-phosphate acetaldehyde-lyase (D-glyceraldehyde-3-phosphate-forming) | deoxyribose-5-phosphate -> Acetaldehyde + Glyceraldehyde3-phosphate | cytosol | 4.1.2.4 | - | -

Genes: CDD29144.1, CDD29354.1, CDD27828.1, CDD28737.1, CDD29963.1